Vitamin E metabolism in Homo sapiens (part 1 of 4)
Subsystem of ecModel_batch (SysBioChalmers/EnzymeConstrained_humanModels), a genome-scale metabolic model of Homo sapiens. It holds 518 reactions and 55 genes.

reaction | equation | compartment | EC | gene rule | PMID
HMR_6447 | 13-carboxy-gamma-tocotrienol + ATP + CoA + 2 H2O + NAD+ -> 11-carboxy-gamma-tocotrienol + AMP + 2 H+ + NADH + PPi + propanoyl-CoA | mitochondria | - | - | -
(arm) | 11-carboxy-gamma-tocotrienol + ATP + CoA + 2 H2O + NAD+ + O2 -> pmet_HMR_6448 | mitochondria | - | ACAA1 or HSD17B10 or HADHA or ACOX3 or ACOT7 or ACOT8 or DECR1 or ACOT2 or ECHS1 or SLC27A1 or HSD17B4 or BAAT or HADHB or HADH or SLC27A2 or SLC27A3 or AASDH or ACOX1 or ACSF2 or SLC27A4 or ACAA2 or ECI1 or ACSF3 or ACOT4 or ACOT1 or ECI2 or AMACR or DECR2 | -
(No1) | 1.8769e-05 prot_P09110 [extracellular] + pmet_HMR_6448 [mitochondria] -> 9-carboxy-gamma-tocotrienol [mitochondria] + acetyl-CoA [mitochondria] + AMP [mitochondria] + 2 H+ [mitochondria] + H2O2 [mitochondria] + NADH [mitochondria] + PPi [mitochondria] | several | - | ACAA1 | -
(arm) | 9-carboxy-gamma-tocotrienol + ATP + CoA + 2 H2O + NAD+ -> pmet_HMR_6450 | mitochondria | - | ACAA1 or HSD17B10 or HADHA or ACOX3 or ACOT7 or ACOT8 or ACOT2 or ECHS1 or SLC27A1 or HSD17B4 or BAAT or HADHB or HADH or SLC27A2 or SLC27A3 or AASDH or ACOX1 or ACSF2 or SLC27A4 or ACAA2 or ACSF3 or ACOT4 or ACOT1 or AMACR | -
(No1) | 1.8769e-05 prot_P09110 [extracellular] + pmet_HMR_6450 [mitochondria] -> 7-carboxy-gamma-tocotrienol [mitochondria] + AMP [mitochondria] + 2 H+ [mitochondria] + NADH [mitochondria] + PPi [mitochondria] + propanoyl-CoA [mitochondria] | several | - | ACAA1 | -
(arm) | 7-carboxy-gamma-tocotrienol + ATP + CoA + 2 H2O + O2 -> pmet_HMR_6451 | mitochondria | - | ACAA1 or HSD17B10 or HADHA or ACOX3 or ACOT7 or ACOT8 or DECR1 or ACOT2 or ECHS1 or SLC27A1 or HSD17B4 or BAAT or HADHB or HADH or SLC27A2 or SLC27A3 or AASDH or ACOX1 or ACSF2 or SLC27A4 or ACAA2 or ECI1 or ACSF3 or ACOT4 or ACOT1 or ECI2 or AMACR or DECR2 | -
(No1) | 1.8769e-05 prot_P09110 [extracellular] + pmet_HMR_6451 [mitochondria] -> 5-carboxy-gamma-chromanol [mitochondria] + acetyl-CoA [mitochondria] + AMP [mitochondria] + H+ [mitochondria] + H2O2 [mitochondria] + PPi [mitochondria] | several | - | ACAA1 | -
(arm) | 5-carboxy-gamma-chromanol + ATP + CoA + 2 H2O + NAD+ + O2 -> pmet_HMR_6453 | mitochondria | - | ACAA1 or HSD17B10 or HADHA or ACOX3 or ACOT7 or ACOT8 or ACOT2 or ECHS1 or SLC27A1 or HSD17B4 or BAAT or HADHB or HADH or SLC27A2 or SLC27A3 or AASDH or ACOX1 or ACSF2 or SLC27A4 or ACAA2 or ACSF3 or ACOT4 or ACOT1 or AMACR | -
(No1) | 1.8769e-05 prot_P09110 [extracellular] + pmet_HMR_6453 [mitochondria] -> AMP [mitochondria] + gamma-carboxyethyl-hydroxychroman [mitochondria] + 2 H+ [mitochondria] + H2O2 [mitochondria] + NADH [mitochondria] + PPi [mitochondria] + propanoyl-CoA [mitochondria] | several | - | ACAA1 | -
(No2) | 1.5288e-07 prot_Q99714 [extracellular] + pmet_HMR_6453 [mitochondria] -> AMP [mitochondria] + gamma-carboxyethyl-hydroxychroman [mitochondria] + 2 H+ [mitochondria] + H2O2 [mitochondria] + NADH [mitochondria] + PPi [mitochondria] + propanoyl-CoA [mitochondria] | several | - | HSD17B10 | -
(No3) | 2.3837e-06 prot_P40939 [extracellular] + pmet_HMR_6453 [mitochondria] -> AMP [mitochondria] + gamma-carboxyethyl-hydroxychroman [mitochondria] + 2 H+ [mitochondria] + H2O2 [mitochondria] + NADH [mitochondria] + PPi [mitochondria] + propanoyl-CoA [mitochondria] | several | - | HADHA | -
(No4) | 12.8601 prot_O15254 [extracellular] + pmet_HMR_6453 [mitochondria] -> AMP [mitochondria] + gamma-carboxyethyl-hydroxychroman [mitochondria] + 2 H+ [mitochondria] + H2O2 [mitochondria] + NADH [mitochondria] + PPi [mitochondria] + propanoyl-CoA [mitochondria] | several | - | ACOX3 | -
(No5) | 8.4175e-07 prot_O00154 [extracellular] + pmet_HMR_6453 [mitochondria] -> AMP [mitochondria] + gamma-carboxyethyl-hydroxychroman [mitochondria] + 2 H+ [mitochondria] + H2O2 [mitochondria] + NADH [mitochondria] + PPi [mitochondria] + propanoyl-CoA [mitochondria] | several | - | ACOT7 | -
(No6) | 1.5964e-07 prot_O14734 [extracellular] + pmet_HMR_6453 [mitochondria] -> AMP [mitochondria] + gamma-carboxyethyl-hydroxychroman [mitochondria] + 2 H+ [mitochondria] + H2O2 [mitochondria] + NADH [mitochondria] + PPi [mitochondria] + propanoyl-CoA [mitochondria] | several | - | ACOT8 | -
(No7) | 8.4175e-07 prot_P49753 [extracellular] + pmet_HMR_6453 [mitochondria] -> AMP [mitochondria] + gamma-carboxyethyl-hydroxychroman [mitochondria] + 2 H+ [mitochondria] + H2O2 [mitochondria] + NADH [mitochondria] + PPi [mitochondria] + propanoyl-CoA [mitochondria] | several | - | ACOT2 | -
(No8) | 4.9017e-08 prot_P30084 [extracellular] + pmet_HMR_6453 [mitochondria] -> AMP [mitochondria] + gamma-carboxyethyl-hydroxychroman [mitochondria] + 2 H+ [mitochondria] + H2O2 [mitochondria] + NADH [mitochondria] + PPi [mitochondria] + propanoyl-CoA [mitochondria] | several | - | ECHS1 | -
(No9) | 4.6296e-05 prot_Q6PCB7 [extracellular] + pmet_HMR_6453 [mitochondria] -> AMP [mitochondria] + gamma-carboxyethyl-hydroxychroman [mitochondria] + 2 H+ [mitochondria] + H2O2 [mitochondria] + NADH [mitochondria] + PPi [mitochondria] + propanoyl-CoA [mitochondria] | several | - | SLC27A1 | -
(No10) | 1.4172e-06 prot_P51659 [extracellular] + pmet_HMR_6453 [mitochondria] -> AMP [mitochondria] + gamma-carboxyethyl-hydroxychroman [mitochondria] + 2 H+ [mitochondria] + H2O2 [mitochondria] + NADH [mitochondria] + PPi [mitochondria] + propanoyl-CoA [mitochondria] | several | - | HSD17B4 | -
(No11) | 8.4175e-07 prot_Q14032 [extracellular] + pmet_HMR_6453 [mitochondria] -> AMP [mitochondria] + gamma-carboxyethyl-hydroxychroman [mitochondria] + 2 H+ [mitochondria] + H2O2 [mitochondria] + NADH [mitochondria] + PPi [mitochondria] + propanoyl-CoA [mitochondria] | several | - | BAAT | -
(No12) | 1.8769e-05 prot_P55084 [extracellular] + pmet_HMR_6453 [mitochondria] -> AMP [mitochondria] + gamma-carboxyethyl-hydroxychroman [mitochondria] + 2 H+ [mitochondria] + H2O2 [mitochondria] + NADH [mitochondria] + PPi [mitochondria] + propanoyl-CoA [mitochondria] | several | - | HADHB | -
(No13) | 1.5288e-07 prot_Q16836 [extracellular] + pmet_HMR_6453 [mitochondria] -> AMP [mitochondria] + gamma-carboxyethyl-hydroxychroman [mitochondria] + 2 H+ [mitochondria] + H2O2 [mitochondria] + NADH [mitochondria] + PPi [mitochondria] + propanoyl-CoA [mitochondria] | several | - | HADH | -
(No14) | 0.0095785 prot_O14975 [extracellular] + pmet_HMR_6453 [mitochondria] -> AMP [mitochondria] + gamma-carboxyethyl-hydroxychroman [mitochondria] + 2 H+ [mitochondria] + H2O2 [mitochondria] + NADH [mitochondria] + PPi [mitochondria] + propanoyl-CoA [mitochondria] | several | - | SLC27A2 | -
(No15) | 4.6296e-05 prot_Q5K4L6 [extracellular] + pmet_HMR_6453 [mitochondria] -> AMP [mitochondria] + gamma-carboxyethyl-hydroxychroman [mitochondria] + 2 H+ [mitochondria] + H2O2 [mitochondria] + NADH [mitochondria] + PPi [mitochondria] + propanoyl-CoA [mitochondria] | several | - | SLC27A3 | -
(No16) | 4.6296e-05 prot_Q4L235 [extracellular] + pmet_HMR_6453 [mitochondria] -> AMP [mitochondria] + gamma-carboxyethyl-hydroxychroman [mitochondria] + 2 H+ [mitochondria] + H2O2 [mitochondria] + NADH [mitochondria] + PPi [mitochondria] + propanoyl-CoA [mitochondria] | several | - | AASDH | -
(No17) | 12.8601 prot_Q15067 [extracellular] + pmet_HMR_6453 [mitochondria] -> AMP [mitochondria] + gamma-carboxyethyl-hydroxychroman [mitochondria] + 2 H+ [mitochondria] + H2O2 [mitochondria] + NADH [mitochondria] + PPi [mitochondria] + propanoyl-CoA [mitochondria] | several | - | ACOX1 | -
(No18) | 4.6296e-05 prot_Q96CM8 [extracellular] + pmet_HMR_6453 [mitochondria] -> AMP [mitochondria] + gamma-carboxyethyl-hydroxychroman [mitochondria] + 2 H+ [mitochondria] + H2O2 [mitochondria] + NADH [mitochondria] + PPi [mitochondria] + propanoyl-CoA [mitochondria] | several | - | ACSF2 | -
(No19) | 4.6296e-05 prot_Q6P1M0 [extracellular] + pmet_HMR_6453 [mitochondria] -> AMP [mitochondria] + gamma-carboxyethyl-hydroxychroman [mitochondria] + 2 H+ [mitochondria] + H2O2 [mitochondria] + NADH [mitochondria] + PPi [mitochondria] + propanoyl-CoA [mitochondria] | several | - | SLC27A4 | -
(No20) | 1.8769e-05 prot_P42765 [extracellular] + pmet_HMR_6453 [mitochondria] -> AMP [mitochondria] + gamma-carboxyethyl-hydroxychroman [mitochondria] + 2 H+ [mitochondria] + H2O2 [mitochondria] + NADH [mitochondria] + PPi [mitochondria] + propanoyl-CoA [mitochondria] | several | - | ACAA2 | -
(No21) | 4.6296e-05 prot_Q4G176 [extracellular] + pmet_HMR_6453 [mitochondria] -> AMP [mitochondria] + gamma-carboxyethyl-hydroxychroman [mitochondria] + 2 H+ [mitochondria] + H2O2 [mitochondria] + NADH [mitochondria] + PPi [mitochondria] + propanoyl-CoA [mitochondria] | several | - | ACSF3 | -
(No22) | 8.4175e-07 prot_Q8N9L9 [extracellular] + pmet_HMR_6453 [mitochondria] -> AMP [mitochondria] + gamma-carboxyethyl-hydroxychroman [mitochondria] + 2 H+ [mitochondria] + H2O2 [mitochondria] + NADH [mitochondria] + PPi [mitochondria] + propanoyl-CoA [mitochondria] | several | - | ACOT4 | -
(No23) | 8.4175e-07 prot_Q86TX2 [extracellular] + pmet_HMR_6453 [mitochondria] -> AMP [mitochondria] + gamma-carboxyethyl-hydroxychroman [mitochondria] + 2 H+ [mitochondria] + H2O2 [mitochondria] + NADH [mitochondria] + PPi [mitochondria] + propanoyl-CoA [mitochondria] | several | - | ACOT1 | -
(No24) | 4.5612e-06 prot_Q9UHK6 [extracellular] + pmet_HMR_6453 [mitochondria] -> AMP [mitochondria] + gamma-carboxyethyl-hydroxychroman [mitochondria] + 2 H+ [mitochondria] + H2O2 [mitochondria] + NADH [mitochondria] + PPi [mitochondria] + propanoyl-CoA [mitochondria] | several | - | AMACR | -
(No2) | 1.5288e-07 prot_Q99714 [extracellular] + pmet_HMR_6451 [mitochondria] -> 5-carboxy-gamma-chromanol [mitochondria] + acetyl-CoA [mitochondria] + AMP [mitochondria] + H+ [mitochondria] + H2O2 [mitochondria] + PPi [mitochondria] | several | - | HSD17B10 | -
(No3) | 2.3837e-06 prot_P40939 [extracellular] + pmet_HMR_6451 [mitochondria] -> 5-carboxy-gamma-chromanol [mitochondria] + acetyl-CoA [mitochondria] + AMP [mitochondria] + H+ [mitochondria] + H2O2 [mitochondria] + PPi [mitochondria] | several | - | HADHA | -
(No4) | 12.8601 prot_O15254 [extracellular] + pmet_HMR_6451 [mitochondria] -> 5-carboxy-gamma-chromanol [mitochondria] + acetyl-CoA [mitochondria] + AMP [mitochondria] + H+ [mitochondria] + H2O2 [mitochondria] + PPi [mitochondria] | several | - | ACOX3 | -
(No5) | 8.4175e-07 prot_O00154 [extracellular] + pmet_HMR_6451 [mitochondria] -> 5-carboxy-gamma-chromanol [mitochondria] + acetyl-CoA [mitochondria] + AMP [mitochondria] + H+ [mitochondria] + H2O2 [mitochondria] + PPi [mitochondria] | several | - | ACOT7 | -
(No6) | 1.5964e-07 prot_O14734 [extracellular] + pmet_HMR_6451 [mitochondria] -> 5-carboxy-gamma-chromanol [mitochondria] + acetyl-CoA [mitochondria] + AMP [mitochondria] + H+ [mitochondria] + H2O2 [mitochondria] + PPi [mitochondria] | several | - | ACOT8 | -
(No7) | 6.4094e-05 prot_Q16698 [extracellular] + pmet_HMR_6451 [mitochondria] -> 5-carboxy-gamma-chromanol [mitochondria] + acetyl-CoA [mitochondria] + AMP [mitochondria] + H+ [mitochondria] + H2O2 [mitochondria] + PPi [mitochondria] | several | - | DECR1 | -
(No8) | 8.4175e-07 prot_P49753 [extracellular] + pmet_HMR_6451 [mitochondria] -> 5-carboxy-gamma-chromanol [mitochondria] + acetyl-CoA [mitochondria] + AMP [mitochondria] + H+ [mitochondria] + H2O2 [mitochondria] + PPi [mitochondria] | several | - | ACOT2 | -
(No9) | 4.9017e-08 prot_P30084 [extracellular] + pmet_HMR_6451 [mitochondria] -> 5-carboxy-gamma-chromanol [mitochondria] + acetyl-CoA [mitochondria] + AMP [mitochondria] + H+ [mitochondria] + H2O2 [mitochondria] + PPi [mitochondria] | several | - | ECHS1 | -
(No10) | 4.6296e-05 prot_Q6PCB7 [extracellular] + pmet_HMR_6451 [mitochondria] -> 5-carboxy-gamma-chromanol [mitochondria] + acetyl-CoA [mitochondria] + AMP [mitochondria] + H+ [mitochondria] + H2O2 [mitochondria] + PPi [mitochondria] | several | - | SLC27A1 | -
(No11) | 3.858e-09 prot_P51659 [extracellular] + pmet_HMR_6451 [mitochondria] -> 5-carboxy-gamma-chromanol [mitochondria] + acetyl-CoA [mitochondria] + AMP [mitochondria] + H+ [mitochondria] + H2O2 [mitochondria] + PPi [mitochondria] | several | - | HSD17B4 | -
(No12) | 8.4175e-07 prot_Q14032 [extracellular] + pmet_HMR_6451 [mitochondria] -> 5-carboxy-gamma-chromanol [mitochondria] + acetyl-CoA [mitochondria] + AMP [mitochondria] + H+ [mitochondria] + H2O2 [mitochondria] + PPi [mitochondria] | several | - | BAAT | -
(No13) | 1.8769e-05 prot_P55084 [extracellular] + pmet_HMR_6451 [mitochondria] -> 5-carboxy-gamma-chromanol [mitochondria] + acetyl-CoA [mitochondria] + AMP [mitochondria] + H+ [mitochondria] + H2O2 [mitochondria] + PPi [mitochondria] | several | - | HADHB | -
(No14) | 1.5288e-07 prot_Q16836 [extracellular] + pmet_HMR_6451 [mitochondria] -> 5-carboxy-gamma-chromanol [mitochondria] + acetyl-CoA [mitochondria] + AMP [mitochondria] + H+ [mitochondria] + H2O2 [mitochondria] + PPi [mitochondria] | several | - | HADH | -
(No15) | 0.0095785 prot_O14975 [extracellular] + pmet_HMR_6451 [mitochondria] -> 5-carboxy-gamma-chromanol [mitochondria] + acetyl-CoA [mitochondria] + AMP [mitochondria] + H+ [mitochondria] + H2O2 [mitochondria] + PPi [mitochondria] | several | - | SLC27A2 | -
(No16) | 4.6296e-05 prot_Q5K4L6 [extracellular] + pmet_HMR_6451 [mitochondria] -> 5-carboxy-gamma-chromanol [mitochondria] + acetyl-CoA [mitochondria] + AMP [mitochondria] + H+ [mitochondria] + H2O2 [mitochondria] + PPi [mitochondria] | several | - | SLC27A3 | -
(No17) | 4.6296e-05 prot_Q4L235 [extracellular] + pmet_HMR_6451 [mitochondria] -> 5-carboxy-gamma-chromanol [mitochondria] + acetyl-CoA [mitochondria] + AMP [mitochondria] + H+ [mitochondria] + H2O2 [mitochondria] + PPi [mitochondria] | several | - | AASDH | -
(No18) | 12.8601 prot_Q15067 [extracellular] + pmet_HMR_6451 [mitochondria] -> 5-carboxy-gamma-chromanol [mitochondria] + acetyl-CoA [mitochondria] + AMP [mitochondria] + H+ [mitochondria] + H2O2 [mitochondria] + PPi [mitochondria] | several | - | ACOX1 | -
(No19) | 4.6296e-05 prot_Q96CM8 [extracellular] + pmet_HMR_6451 [mitochondria] -> 5-carboxy-gamma-chromanol [mitochondria] + acetyl-CoA [mitochondria] + AMP [mitochondria] + H+ [mitochondria] + H2O2 [mitochondria] + PPi [mitochondria] | several | - | ACSF2 | -
(No20) | 4.6296e-05 prot_Q6P1M0 [extracellular] + pmet_HMR_6451 [mitochondria] -> 5-carboxy-gamma-chromanol [mitochondria] + acetyl-CoA [mitochondria] + AMP [mitochondria] + H+ [mitochondria] + H2O2 [mitochondria] + PPi [mitochondria] | several | - | SLC27A4 | -
(No21) | 1.8769e-05 prot_P42765 [extracellular] + pmet_HMR_6451 [mitochondria] -> 5-carboxy-gamma-chromanol [mitochondria] + acetyl-CoA [mitochondria] + AMP [mitochondria] + H+ [mitochondria] + H2O2 [mitochondria] + PPi [mitochondria] | several | - | ACAA2 | -
(No22) | 1.0175e-05 prot_P42126 [extracellular] + pmet_HMR_6451 [mitochondria] -> 5-carboxy-gamma-chromanol [mitochondria] + acetyl-CoA [mitochondria] + AMP [mitochondria] + H+ [mitochondria] + H2O2 [mitochondria] + PPi [mitochondria] | several | - | ECI1 | -
(No23) | 4.6296e-05 prot_Q4G176 [extracellular] + pmet_HMR_6451 [mitochondria] -> 5-carboxy-gamma-chromanol [mitochondria] + acetyl-CoA [mitochondria] + AMP [mitochondria] + H+ [mitochondria] + H2O2 [mitochondria] + PPi [mitochondria] | several | - | ACSF3 | -
(No24) | 8.4175e-07 prot_Q8N9L9 [extracellular] + pmet_HMR_6451 [mitochondria] -> 5-carboxy-gamma-chromanol [mitochondria] + acetyl-CoA [mitochondria] + AMP [mitochondria] + H+ [mitochondria] + H2O2 [mitochondria] + PPi [mitochondria] | several | - | ACOT4 | -
(No25) | 8.4175e-07 prot_Q86TX2 [extracellular] + pmet_HMR_6451 [mitochondria] -> 5-carboxy-gamma-chromanol [mitochondria] + acetyl-CoA [mitochondria] + AMP [mitochondria] + H+ [mitochondria] + H2O2 [mitochondria] + PPi [mitochondria] | several | - | ACOT1 | -
(No26) | 1.0175e-05 prot_O75521 [extracellular] + pmet_HMR_6451 [mitochondria] -> 5-carboxy-gamma-chromanol [mitochondria] + acetyl-CoA [mitochondria] + AMP [mitochondria] + H+ [mitochondria] + H2O2 [mitochondria] + PPi [mitochondria] | several | - | ECI2 | -
(No27) | 4.5612e-06 prot_Q9UHK6 [extracellular] + pmet_HMR_6451 [mitochondria] -> 5-carboxy-gamma-chromanol [mitochondria] + acetyl-CoA [mitochondria] + AMP [mitochondria] + H+ [mitochondria] + H2O2 [mitochondria] + PPi [mitochondria] | several | - | AMACR | -
(No28) | 6.4094e-05 prot_Q9NUI1 [extracellular] + pmet_HMR_6451 [mitochondria] -> 5-carboxy-gamma-chromanol [mitochondria] + acetyl-CoA [mitochondria] + AMP [mitochondria] + H+ [mitochondria] + H2O2 [mitochondria] + PPi [mitochondria] | several | - | DECR2 | -
(No2) | 1.5288e-07 prot_Q99714 [extracellular] + pmet_HMR_6450 [mitochondria] -> 7-carboxy-gamma-tocotrienol [mitochondria] + AMP [mitochondria] + 2 H+ [mitochondria] + NADH [mitochondria] + PPi [mitochondria] + propanoyl-CoA [mitochondria] | several | - | HSD17B10 | -
(No3) | 2.3837e-06 prot_P40939 [extracellular] + pmet_HMR_6450 [mitochondria] -> 7-carboxy-gamma-tocotrienol [mitochondria] + AMP [mitochondria] + 2 H+ [mitochondria] + NADH [mitochondria] + PPi [mitochondria] + propanoyl-CoA [mitochondria] | several | - | HADHA | -
(No4) | 12.8601 prot_O15254 [extracellular] + pmet_HMR_6450 [mitochondria] -> 7-carboxy-gamma-tocotrienol [mitochondria] + AMP [mitochondria] + 2 H+ [mitochondria] + NADH [mitochondria] + PPi [mitochondria] + propanoyl-CoA [mitochondria] | several | - | ACOX3 | -
(No5) | 8.4175e-07 prot_O00154 [extracellular] + pmet_HMR_6450 [mitochondria] -> 7-carboxy-gamma-tocotrienol [mitochondria] + AMP [mitochondria] + 2 H+ [mitochondria] + NADH [mitochondria] + PPi [mitochondria] + propanoyl-CoA [mitochondria] | several | - | ACOT7 | -
(No6) | 1.5964e-07 prot_O14734 [extracellular] + pmet_HMR_6450 [mitochondria] -> 7-carboxy-gamma-tocotrienol [mitochondria] + AMP [mitochondria] + 2 H+ [mitochondria] + NADH [mitochondria] + PPi [mitochondria] + propanoyl-CoA [mitochondria] | several | - | ACOT8 | -
(No7) | 8.4175e-07 prot_P49753 [extracellular] + pmet_HMR_6450 [mitochondria] -> 7-carboxy-gamma-tocotrienol [mitochondria] + AMP [mitochondria] + 2 H+ [mitochondria] + NADH [mitochondria] + PPi [mitochondria] + propanoyl-CoA [mitochondria] | several | - | ACOT2 | -
(No8) | 4.9017e-08 prot_P30084 [extracellular] + pmet_HMR_6450 [mitochondria] -> 7-carboxy-gamma-tocotrienol [mitochondria] + AMP [mitochondria] + 2 H+ [mitochondria] + NADH [mitochondria] + PPi [mitochondria] + propanoyl-CoA [mitochondria] | several | - | ECHS1 | -
(No9) | 4.6296e-05 prot_Q6PCB7 [extracellular] + pmet_HMR_6450 [mitochondria] -> 7-carboxy-gamma-tocotrienol [mitochondria] + AMP [mitochondria] + 2 H+ [mitochondria] + NADH [mitochondria] + PPi [mitochondria] + propanoyl-CoA [mitochondria] | several | - | SLC27A1 | -
(No10) | 1.4172e-06 prot_P51659 [extracellular] + pmet_HMR_6450 [mitochondria] -> 7-carboxy-gamma-tocotrienol [mitochondria] + AMP [mitochondria] + 2 H+ [mitochondria] + NADH [mitochondria] + PPi [mitochondria] + propanoyl-CoA [mitochondria] | several | - | HSD17B4 | -
(No11) | 8.4175e-07 prot_Q14032 [extracellular] + pmet_HMR_6450 [mitochondria] -> 7-carboxy-gamma-tocotrienol [mitochondria] + AMP [mitochondria] + 2 H+ [mitochondria] + NADH [mitochondria] + PPi [mitochondria] + propanoyl-CoA [mitochondria] | several | - | BAAT | -
(No12) | 1.8769e-05 prot_P55084 [extracellular] + pmet_HMR_6450 [mitochondria] -> 7-carboxy-gamma-tocotrienol [mitochondria] + AMP [mitochondria] + 2 H+ [mitochondria] + NADH [mitochondria] + PPi [mitochondria] + propanoyl-CoA [mitochondria] | several | - | HADHB | -
(No13) | 1.5288e-07 prot_Q16836 [extracellular] + pmet_HMR_6450 [mitochondria] -> 7-carboxy-gamma-tocotrienol [mitochondria] + AMP [mitochondria] + 2 H+ [mitochondria] + NADH [mitochondria] + PPi [mitochondria] + propanoyl-CoA [mitochondria] | several | - | HADH | -
(No14) | 0.0095785 prot_O14975 [extracellular] + pmet_HMR_6450 [mitochondria] -> 7-carboxy-gamma-tocotrienol [mitochondria] + AMP [mitochondria] + 2 H+ [mitochondria] + NADH [mitochondria] + PPi [mitochondria] + propanoyl-CoA [mitochondria] | several | - | SLC27A2 | -
(No15) | 4.6296e-05 prot_Q5K4L6 [extracellular] + pmet_HMR_6450 [mitochondria] -> 7-carboxy-gamma-tocotrienol [mitochondria] + AMP [mitochondria] + 2 H+ [mitochondria] + NADH [mitochondria] + PPi [mitochondria] + propanoyl-CoA [mitochondria] | several | - | SLC27A3 | -
(No16) | 4.6296e-05 prot_Q4L235 [extracellular] + pmet_HMR_6450 [mitochondria] -> 7-carboxy-gamma-tocotrienol [mitochondria] + AMP [mitochondria] + 2 H+ [mitochondria] + NADH [mitochondria] + PPi [mitochondria] + propanoyl-CoA [mitochondria] | several | - | AASDH | -
(No17) | 12.8601 prot_Q15067 [extracellular] + pmet_HMR_6450 [mitochondria] -> 7-carboxy-gamma-tocotrienol [mitochondria] + AMP [mitochondria] + 2 H+ [mitochondria] + NADH [mitochondria] + PPi [mitochondria] + propanoyl-CoA [mitochondria] | several | - | ACOX1 | -
(No18) | 4.6296e-05 prot_Q96CM8 [extracellular] + pmet_HMR_6450 [mitochondria] -> 7-carboxy-gamma-tocotrienol [mitochondria] + AMP [mitochondria] + 2 H+ [mitochondria] + NADH [mitochondria] + PPi [mitochondria] + propanoyl-CoA [mitochondria] | several | - | ACSF2 | -
(No19) | 4.6296e-05 prot_Q6P1M0 [extracellular] + pmet_HMR_6450 [mitochondria] -> 7-carboxy-gamma-tocotrienol [mitochondria] + AMP [mitochondria] + 2 H+ [mitochondria] + NADH [mitochondria] + PPi [mitochondria] + propanoyl-CoA [mitochondria] | several | - | SLC27A4 | -
(No20) | 1.8769e-05 prot_P42765 [extracellular] + pmet_HMR_6450 [mitochondria] -> 7-carboxy-gamma-tocotrienol [mitochondria] + AMP [mitochondria] + 2 H+ [mitochondria] + NADH [mitochondria] + PPi [mitochondria] + propanoyl-CoA [mitochondria] | several | - | ACAA2 | -
(No21) | 4.6296e-05 prot_Q4G176 [extracellular] + pmet_HMR_6450 [mitochondria] -> 7-carboxy-gamma-tocotrienol [mitochondria] + AMP [mitochondria] + 2 H+ [mitochondria] + NADH [mitochondria] + PPi [mitochondria] + propanoyl-CoA [mitochondria] | several | - | ACSF3 | -
(No22) | 8.4175e-07 prot_Q8N9L9 [extracellular] + pmet_HMR_6450 [mitochondria] -> 7-carboxy-gamma-tocotrienol [mitochondria] + AMP [mitochondria] + 2 H+ [mitochondria] + NADH [mitochondria] + PPi [mitochondria] + propanoyl-CoA [mitochondria] | several | - | ACOT4 | -
(No23) | 8.4175e-07 prot_Q86TX2 [extracellular] + pmet_HMR_6450 [mitochondria] -> 7-carboxy-gamma-tocotrienol [mitochondria] + AMP [mitochondria] + 2 H+ [mitochondria] + NADH [mitochondria] + PPi [mitochondria] + propanoyl-CoA [mitochondria] | several | - | ACOT1 | -
(No24) | 4.5612e-06 prot_Q9UHK6 [extracellular] + pmet_HMR_6450 [mitochondria] -> 7-carboxy-gamma-tocotrienol [mitochondria] + AMP [mitochondria] + 2 H+ [mitochondria] + NADH [mitochondria] + PPi [mitochondria] + propanoyl-CoA [mitochondria] | several | - | AMACR | -
(No2) | 1.5288e-07 prot_Q99714 [extracellular] + pmet_HMR_6448 [mitochondria] -> 9-carboxy-gamma-tocotrienol [mitochondria] + acetyl-CoA [mitochondria] + AMP [mitochondria] + 2 H+ [mitochondria] + H2O2 [mitochondria] + NADH [mitochondria] + PPi [mitochondria] | several | - | HSD17B10 | -
(No3) | 2.3837e-06 prot_P40939 [extracellular] + pmet_HMR_6448 [mitochondria] -> 9-carboxy-gamma-tocotrienol [mitochondria] + acetyl-CoA [mitochondria] + AMP [mitochondria] + 2 H+ [mitochondria] + H2O2 [mitochondria] + NADH [mitochondria] + PPi [mitochondria] | several | - | HADHA | -
(No4) | 12.8601 prot_O15254 [extracellular] + pmet_HMR_6448 [mitochondria] -> 9-carboxy-gamma-tocotrienol [mitochondria] + acetyl-CoA [mitochondria] + AMP [mitochondria] + 2 H+ [mitochondria] + H2O2 [mitochondria] + NADH [mitochondria] + PPi [mitochondria] | several | - | ACOX3 | -
(No5) | 8.4175e-07 prot_O00154 [extracellular] + pmet_HMR_6448 [mitochondria] -> 9-carboxy-gamma-tocotrienol [mitochondria] + acetyl-CoA [mitochondria] + AMP [mitochondria] + 2 H+ [mitochondria] + H2O2 [mitochondria] + NADH [mitochondria] + PPi [mitochondria] | several | - | ACOT7 | -
(No6) | 1.5964e-07 prot_O14734 [extracellular] + pmet_HMR_6448 [mitochondria] -> 9-carboxy-gamma-tocotrienol [mitochondria] + acetyl-CoA [mitochondria] + AMP [mitochondria] + 2 H+ [mitochondria] + H2O2 [mitochondria] + NADH [mitochondria] + PPi [mitochondria] | several | - | ACOT8 | -
(No7) | 6.4094e-05 prot_Q16698 [extracellular] + pmet_HMR_6448 [mitochondria] -> 9-carboxy-gamma-tocotrienol [mitochondria] + acetyl-CoA [mitochondria] + AMP [mitochondria] + 2 H+ [mitochondria] + H2O2 [mitochondria] + NADH [mitochondria] + PPi [mitochondria] | several | - | DECR1 | -
(No8) | 8.4175e-07 prot_P49753 [extracellular] + pmet_HMR_6448 [mitochondria] -> 9-carboxy-gamma-tocotrienol [mitochondria] + acetyl-CoA [mitochondria] + AMP [mitochondria] + 2 H+ [mitochondria] + H2O2 [mitochondria] + NADH [mitochondria] + PPi [mitochondria] | several | - | ACOT2 | -
(No9) | 4.9017e-08 prot_P30084 [extracellular] + pmet_HMR_6448 [mitochondria] -> 9-carboxy-gamma-tocotrienol [mitochondria] + acetyl-CoA [mitochondria] + AMP [mitochondria] + 2 H+ [mitochondria] + H2O2 [mitochondria] + NADH [mitochondria] + PPi [mitochondria] | several | - | ECHS1 | -
(No10) | 4.6296e-05 prot_Q6PCB7 [extracellular] + pmet_HMR_6448 [mitochondria] -> 9-carboxy-gamma-tocotrienol [mitochondria] + acetyl-CoA [mitochondria] + AMP [mitochondria] + 2 H+ [mitochondria] + H2O2 [mitochondria] + NADH [mitochondria] + PPi [mitochondria] | several | - | SLC27A1 | -
(No11) | 1.4172e-06 prot_P51659 [extracellular] + pmet_HMR_6448 [mitochondria] -> 9-carboxy-gamma-tocotrienol [mitochondria] + acetyl-CoA [mitochondria] + AMP [mitochondria] + 2 H+ [mitochondria] + H2O2 [mitochondria] + NADH [mitochondria] + PPi [mitochondria] | several | - | HSD17B4 | -
(No12) | 8.4175e-07 prot_Q14032 [extracellular] + pmet_HMR_6448 [mitochondria] -> 9-carboxy-gamma-tocotrienol [mitochondria] + acetyl-CoA [mitochondria] + AMP [mitochondria] + 2 H+ [mitochondria] + H2O2 [mitochondria] + NADH [mitochondria] + PPi [mitochondria] | several | - | BAAT | -
(No13) | 1.8769e-05 prot_P55084 [extracellular] + pmet_HMR_6448 [mitochondria] -> 9-carboxy-gamma-tocotrienol [mitochondria] + acetyl-CoA [mitochondria] + AMP [mitochondria] + 2 H+ [mitochondria] + H2O2 [mitochondria] + NADH [mitochondria] + PPi [mitochondria] | several | - | HADHB | -
(No14) | 1.5288e-07 prot_Q16836 [extracellular] + pmet_HMR_6448 [mitochondria] -> 9-carboxy-gamma-tocotrienol [mitochondria] + acetyl-CoA [mitochondria] + AMP [mitochondria] + 2 H+ [mitochondria] + H2O2 [mitochondria] + NADH [mitochondria] + PPi [mitochondria] | several | - | HADH | -
(No15) | 0.0095785 prot_O14975 [extracellular] + pmet_HMR_6448 [mitochondria] -> 9-carboxy-gamma-tocotrienol [mitochondria] + acetyl-CoA [mitochondria] + AMP [mitochondria] + 2 H+ [mitochondria] + H2O2 [mitochondria] + NADH [mitochondria] + PPi [mitochondria] | several | - | SLC27A2 | -
(No16) | 4.6296e-05 prot_Q5K4L6 [extracellular] + pmet_HMR_6448 [mitochondria] -> 9-carboxy-gamma-tocotrienol [mitochondria] + acetyl-CoA [mitochondria] + AMP [mitochondria] + 2 H+ [mitochondria] + H2O2 [mitochondria] + NADH [mitochondria] + PPi [mitochondria] | several | - | SLC27A3 | -
(No17) | 4.6296e-05 prot_Q4L235 [extracellular] + pmet_HMR_6448 [mitochondria] -> 9-carboxy-gamma-tocotrienol [mitochondria] + acetyl-CoA [mitochondria] + AMP [mitochondria] + 2 H+ [mitochondria] + H2O2 [mitochondria] + NADH [mitochondria] + PPi [mitochondria] | several | - | AASDH | -
(No18) | 12.8601 prot_Q15067 [extracellular] + pmet_HMR_6448 [mitochondria] -> 9-carboxy-gamma-tocotrienol [mitochondria] + acetyl-CoA [mitochondria] + AMP [mitochondria] + 2 H+ [mitochondria] + H2O2 [mitochondria] + NADH [mitochondria] + PPi [mitochondria] | several | - | ACOX1 | -
(No19) | 4.6296e-05 prot_Q96CM8 [extracellular] + pmet_HMR_6448 [mitochondria] -> 9-carboxy-gamma-tocotrienol [mitochondria] + acetyl-CoA [mitochondria] + AMP [mitochondria] + 2 H+ [mitochondria] + H2O2 [mitochondria] + NADH [mitochondria] + PPi [mitochondria] | several | - | ACSF2 | -
(No20) | 4.6296e-05 prot_Q6P1M0 [extracellular] + pmet_HMR_6448 [mitochondria] -> 9-carboxy-gamma-tocotrienol [mitochondria] + acetyl-CoA [mitochondria] + AMP [mitochondria] + 2 H+ [mitochondria] + H2O2 [mitochondria] + NADH [mitochondria] + PPi [mitochondria] | several | - | SLC27A4 | -
(No21) | 1.8769e-05 prot_P42765 [extracellular] + pmet_HMR_6448 [mitochondria] -> 9-carboxy-gamma-tocotrienol [mitochondria] + acetyl-CoA [mitochondria] + AMP [mitochondria] + 2 H+ [mitochondria] + H2O2 [mitochondria] + NADH [mitochondria] + PPi [mitochondria] | several | - | ACAA2 | -
(No22) | 1.0175e-05 prot_P42126 [extracellular] + pmet_HMR_6448 [mitochondria] -> 9-carboxy-gamma-tocotrienol [mitochondria] + acetyl-CoA [mitochondria] + AMP [mitochondria] + 2 H+ [mitochondria] + H2O2 [mitochondria] + NADH [mitochondria] + PPi [mitochondria] | several | - | ECI1 | -
(No23) | 4.6296e-05 prot_Q4G176 [extracellular] + pmet_HMR_6448 [mitochondria] -> 9-carboxy-gamma-tocotrienol [mitochondria] + acetyl-CoA [mitochondria] + AMP [mitochondria] + 2 H+ [mitochondria] + H2O2 [mitochondria] + NADH [mitochondria] + PPi [mitochondria] | several | - | ACSF3 | -
(No24) | 8.4175e-07 prot_Q8N9L9 [extracellular] + pmet_HMR_6448 [mitochondria] -> 9-carboxy-gamma-tocotrienol [mitochondria] + acetyl-CoA [mitochondria] + AMP [mitochondria] + 2 H+ [mitochondria] + H2O2 [mitochondria] + NADH [mitochondria] + PPi [mitochondria] | several | - | ACOT4 | -
(No25) | 8.4175e-07 prot_Q86TX2 [extracellular] + pmet_HMR_6448 [mitochondria] -> 9-carboxy-gamma-tocotrienol [mitochondria] + acetyl-CoA [mitochondria] + AMP [mitochondria] + 2 H+ [mitochondria] + H2O2 [mitochondria] + NADH [mitochondria] + PPi [mitochondria] | several | - | ACOT1 | -
(No26) | 1.0175e-05 prot_O75521 [extracellular] + pmet_HMR_6448 [mitochondria] -> 9-carboxy-gamma-tocotrienol [mitochondria] + acetyl-CoA [mitochondria] + AMP [mitochondria] + 2 H+ [mitochondria] + H2O2 [mitochondria] + NADH [mitochondria] + PPi [mitochondria] | several | - | ECI2 | -
(No27) | 4.5612e-06 prot_Q9UHK6 [extracellular] + pmet_HMR_6448 [mitochondria] -> 9-carboxy-gamma-tocotrienol [mitochondria] + acetyl-CoA [mitochondria] + AMP [mitochondria] + 2 H+ [mitochondria] + H2O2 [mitochondria] + NADH [mitochondria] + PPi [mitochondria] | several | - | AMACR | -
(No28) | 6.4094e-05 prot_Q9NUI1 [extracellular] + pmet_HMR_6448 [mitochondria] -> 9-carboxy-gamma-tocotrienol [mitochondria] + acetyl-CoA [mitochondria] + AMP [mitochondria] + 2 H+ [mitochondria] + H2O2 [mitochondria] + NADH [mitochondria] + PPi [mitochondria] | several | - | DECR2 | -
HMR_6461 | nitrosoperoxycarbonate -> CO2 + peroxynitrite | cytosol | - | - | -
(reversible) | gamma-tocopherol + H+ + peroxynitrite -> 5-nitro-gamma-tocopherol + H2O | cytosol | - | - | -
HMR_6459 | 5-nitro-gamma-tocopherol -> gamma-tocopheroxyl-radical + nitrite | cytosol | - | - | -
HMR 6456 | gamma-tocopheroxyl-radical + H+ -> gamma-tocopherol | cytosol | - | - | -
(reversible) | gamma-tocopherol -> gamma-tocopheroxyl-radical + H+ | cytosol | - | - | -
RE3636 | gamma-tocopheroxyl-radical + H2O -> 8alpha-hydroxy-gamma-tocopherone + H+ | cytosol | 1.3.3.6 | - | -
HMR_6457 | 8alpha-hydroxy-gamma-tocopherone -> gamma-tocopheroxyl-radical + hydroxide | cytosol | - | - | -
(reversible) | gamma-tocopheroxyl-radical + hydroxide -> 8alpha-hydroxy-gamma-tocopherone | cytosol | - | - | -
HMR_6458 | 8alpha-hydroxy-gamma-tocopherone -> gamma-tocopheryl-quinone | cytosol | - | - | -
(reversible) | gamma-tocopheryl-quinone -> 8alpha-hydroxy-gamma-tocopherone | cytosol | - | - | -
RE3636C (reversible) | 8alpha-hydroxy-gamma-tocopherone + H+ -> gamma-tocopheroxyl-radical + H2O | cytosol | 1.3.3.6 | - | -
(reversible) | gamma-tocopheroxyl-radical + nitrite -> 5-nitro-gamma-tocopherol | cytosol | - | - | -
HMR_6460 | 5-nitro-gamma-tocopherol + H2O -> gamma-tocopherol + H+ + peroxynitrite | cytosol | - | - | -